leucine degradation I in an organism or community that the file does not name
Subsystem of SoFBA (taritkonuntakiet/dphil-fba-models), a genome-scale metabolic model of an organism or community that the file does not name. It holds 4 reactions and 8 genes.

1. BRANCHED-CHAINAMINOTRANSFERLEU-RXN:Branched-chain amino acid aminotransferase (BRANCHED_CHAINAMINOTRANSFERLEU_RXN_p_day), EC 2.6.1.42
   LEU + 2-KETOGLUTARATE ⇌ 2K-4CH3-PENTANOATE + GLT  (compartment p)
   Genes: (SOLYC01G017610.1) or (SOLYC12G088220.1) or (SOLYC03G043880.2) or (SOLYC04G077240.2) or (SOLYC05G031600.1) or (SOLYC07G021630.2) or (SOLYC02G091970.2) or (SOLYC00G178340.1)

2. BRANCHED-CHAINAMINOTRANSFERLEU-RXN:Branched-chain amino acid aminotransferase (BRANCHED_CHAINAMINOTRANSFERLEU_RXN_m_day), EC 2.6.1.42
   LEU + 2-KETOGLUTARATE ⇌ 2K-4CH3-PENTANOATE + GLT  (mitochondrion)
   Genes: (SOLYC01G017610.1) or (SOLYC12G088220.1) or (SOLYC03G043880.2) or (SOLYC04G077240.2) or (SOLYC05G031600.1) or (SOLYC07G021630.2) or (SOLYC02G091970.2) or (SOLYC00G178340.1)

3. BRANCHED-CHAINAMINOTRANSFERLEU-RXN:Branched-chain amino acid aminotransferase (BRANCHED_CHAINAMINOTRANSFERLEU_RXN_p_night), EC 2.6.1.42
   LEU + 2-KETOGLUTARATE ⇌ 2K-4CH3-PENTANOATE + GLT  (compartment p)
   Genes: (SOLYC01G017610.1) or (SOLYC12G088220.1) or (SOLYC03G043880.2) or (SOLYC04G077240.2) or (SOLYC05G031600.1) or (SOLYC07G021630.2) or (SOLYC02G091970.2) or (SOLYC00G178340.1)

4. BRANCHED-CHAINAMINOTRANSFERLEU-RXN:Branched-chain amino acid aminotransferase (BRANCHED_CHAINAMINOTRANSFERLEU_RXN_m_night), EC 2.6.1.42
   2-KETOGLUTARATE + LEU ⇌ 2K-4CH3-PENTANOATE + GLT  (mitochondrion)
   Genes: (SOLYC01G017610.1) or (SOLYC12G088220.1) or (SOLYC03G043880.2) or (SOLYC04G077240.2) or (SOLYC05G031600.1) or (SOLYC07G021630.2) or (SOLYC02G091970.2) or (SOLYC00G178340.1)

Genes: SOLYC01G017610.1, SOLYC12G088220.1, SOLYC03G043880.2, SOLYC04G077240.2, SOLYC05G031600.1, SOLYC07G021630.2, SOLYC02G091970.2, SOLYC00G178340.1